Pathway: Biosynthesis of amino acids - Planctomicrobium limosum
KEGG pathway plio01230
Organism: Planctomicrobium limosum (Prokaryotes > Bacteria > Planctomycetota > Planctomicrobium)
Derived from the reference map by orthology, which does not show that the pathway is active here.
Only part of this genome's gene assignments is listed here.
Class: Pathway map

Reactions
* L-Threonine => 2-Oxobutanoate. L-Threonine <=> 2-Oxobutanoate + Ammonia (R00996, EC 4.3.1.19). Catalysed by threonine dehydratase: ilvA (SH527x_000925).
* L-Serine => Pyruvate. L-Serine <=> Pyruvate + Ammonia (R00220, EC 4.3.1.19). Catalysed by threonine dehydratase: ilvA.
